KBase model GCF_000332115.1: Pyruvate metabolism
Organism: Nonlabens dokdonensis DSW-6
4 reactions and 4 genes.
The model file names no subsystems; reactions are grouped by the subsystem or pathway that their identifiers have in BiGG, VMH, KEGG or MetaCyc, so a group may be only a fragment of its pathway.

reaction | equation | compartment | EC | gene rule | PMID
rxn00251_c0: phosphate:oxaloacetate carboxy-lyase (adding phosphate;phosphoenolpyruvate-forming) | Phosphate + Oxaloacetate + H+ <=> H2O + CO2 + Phosphoenolpyruvate | cytosol | 4.1.1.31 | DDD_RS14900 | -
rxn01053_c0: (S)-lactaldehyde:NAD+ oxidoreductase | H2O + NAD + L-Lactaldehyde <=> NADH + 2 H+ + L-Lactate | cytosol | 1.2.1.-, 1.2.1.21, 1.2.1.22 | DDD_RS05420 | -
rxn00161_c0: (S)-Malate:NADP+ oxidoreductase(oxaloacetate-decarboxylating) | NADP + L-Malate => NADPH + CO2 + Pyruvate | cytosol | 1.1.1.40 | DDD_RS05090 | -
rxn00147_c0: ATP:pyruvate,water phosphotransferase | H2O + ATP + Pyruvate => Phosphate + AMP + Phosphoenolpyruvate + 3 H+ | cytosol | 2.7.9.2 | DDD_RS07115 | -